Limonene and pinene degradation - Methylorubrum extorquens CM4
KEGG pathway mch00903
Organism: Methylorubrum extorquens CM4 (Prokaryotes > Bacteria > Alphaproteobacteria > Methylorubrum)
Derived from the reference map by orthology, which does not show that the pathway is active here.
Class: Metabolism > Metabolism of terpenoids and polyketides

[Reactions]
* (3S,6R)-6-Isopropenyl-3-methyl-2-oxo-oxepanone => (5R)-6-Hydroxy-5-isopropenyl-2-methylhexanoate. (3S,6R)-6-Isopropenyl-3-methyl-2-oxo-oxepanone + H2O <=> (5R)-6-Hydroxy-5-isopropenyl-2-methylhexanoate (R06391, EC 3.1.1.83). Catalysed by epsilon-lactone hydrolase: Mchl_1529, Mchl_4547.
* (4R,7R)-4-Isopropenyl-7-methyl-2-oxo-oxepanone => (3R)-6-Hydroxy-3-isopropenyl-heptanoate. (4R,7R)-4-Isopropenyl-7-methyl-2-oxo-oxepanone + H2O <=> (3R)-6-Hydroxy-3-isopropenyl-heptanoate (R06390, EC 3.1.1.83). Catalysed by epsilon-lactone hydrolase: Mchl_1529, Mchl_4547.
* (3S,6S)-6-Isopropenyl-3-methyl-2-oxo-oxepanone => (5S)-6-Hydroxy-5-isopropenyl-2-methylhexanoate. (3S,6S)-6-Isopropenyl-3-methyl-2-oxo-oxepanone + H2O <=> (5S)-6-Hydroxy-5-isopropenyl-2-methylhexanoate (R06393, EC 3.1.1.83). Catalysed by epsilon-lactone hydrolase: Mchl_1529, Mchl_4547.
* (4S,7R)-4-Isopropenyl-7-methyl-2-oxo-oxepanone => (3S)-6-Hydroxy-3-isopropenyl-heptanoate. (4S,7R)-4-Isopropenyl-7-methyl-2-oxo-oxepanone + H2O <=> (3S)-6-Hydroxy-3-isopropenyl-heptanoate (R06392, EC 3.1.1.83). Catalysed by epsilon-lactone hydrolase: Mchl_1529, Mchl_4547.
